Sphingolipid metabolism in Bacillus anthracis str. Ames
Subsystem of Path2Models BMID000000140675, a genome-scale metabolic model of Bacillus anthracis str. Ames. It holds 3 reactions and 1 gene.
The model assigns no subsystems; reactions are grouped by the KEGG pathway of their KEGG reaction, so a group may be only a fragment of its pathway. Arrows are two-way because the pipeline did not curate directions.

reaction | equation | compartment | EC | gene rule | PMID
CDP-choline:N-acylsphingosine cholinephosphotransferase | H(+) + CMP + N-acyl-sphingosylphosphocholine <-> N-acylsphingosine + CDP-choline(1-) | intracellular | 2.7.8.3 | BA_0678 | -
Sphingomyelin cholinephosphohydrolase | H2O + N-acyl-sphingosylphosphocholine <-> H(+) + N-acylsphingosine + choline phosphate | intracellular | 3.1.4.12, 3.1.4.3 | BA_0678 | -
ceramide:phosphatidylcholine cholinephosphotransferase | N-acylsphingosine + a 1,2-diacyl-sn-glycero-3-phosphocholine <-> N-acyl-sphingosylphosphocholine + 1,2-diacyl-sn-glycerol | intracellular | 2.7.8.27, 2.7.8.3 | BA_0678 | -